One subsystem of HB (cumbof/muODE), a genome-scale metabolic model of an organism or community that the file does not name: 6 reactions and 1 gene.

1. Taurocholate amidohydrolase, EC 3.5.1.74
   H2O + Taurocholate => Taurine + Cholate  (extracellular space)
   Genes: DS996851_1_40

2. Glycochenodeoxycholate amidohydrolase, EC 3.5.1.24
   H2O + Glycochenodeoxycholate => Glycine + Chenodiol  (extracellular space)
   Genes: DS996851_1_40

3. chenodeoxycholoyltaurine amidohydrolase, EC 3.5.1.74
   H2O + Taurochenodeoxycholate => Taurine + Chenodiol  (extracellular space)
   Genes: DS996851_1_40

4. Glycodeoxycholate amidohydrolase, EC 3.5.1.24
   H2O + Glycodeoxycholate <=> Glycine + Deoxycholate  (cytosol)
   Genes: DS996851_1_40

5. Taurodeoxycholate amidohydrolase, EC 3.5.1.24
   H2O + Taurodeoxycholate <=> Taurine + Deoxycholate  (cytosol)
   Genes: DS996851_1_40

6. Glycocholate amidohydrolase, EC 3.5.1.24
   H2O + Glycocholate => Cholate + Glycine  (extracellular space)
   Genes: DS996851_1_40

Subsystem: bile acids deconjugation